AGORA 1.03 Bifidobacterium animalis lactis BB-12: Starch and sucrose metabolism
Organism: Bifidobacterium animalis lactis BB-12
19 reactions and 11 genes.

- cellobiose + H2O → 2 D-glucose in the cytosol. 1,4-beta-D-Glucan glucohydrolase (EC 3.2.1.21, 3.2.1.74), encoded by 552531.5.peg.538 or 552531.5.peg.645.
- H2O + alpha-Methyl-D-glucoside ⇌ D-glucose + methanol in the cytosol. beta-glucosidase (methyl-alpha-D-glucoside), encoded by 552531.5.peg.538 or 552531.5.peg.645.
- H2O + beta-Methylglucoside ⇌ D-glucose + methanol in the cytosol. beta-glucosidase, encoded by 552531.5.peg.538 or 552531.5.peg.645.
- cellobiose + H2O ⇌ 2 beta D-glucose in the cytosol. 1,4-beta-D-Glucan glucohydrolase, reversible, encoded by (552531.5.peg.538 or 552531.5.peg.645) or 552531.5.peg.414.
- Dextrin + 5 H2O → 6 D-glucose in the cytosol. Maltodextrin glucosidase (dextrin), encoded by 552531.5.peg.450.
- Glycogen + H+ + phosphate ⇌ D-Glucose 1-phosphate + glycogen(n-1) in the cytosol. Glycogen phosphorylase, encoded by 552531.5.peg.567.
- H2O + Isomaltose, Brachiose → 2 D-glucose in the cytosol. Isomaltose 6-alpha-D-glucanohydrolase, encoded by 552531.5.peg.450.
- Trehalose ⇌ Maltose in the cytosol. maltose trehalose isomerase (EC 5.4.99.16), encoded by 552531.5.peg.429.
- Maltose + maltotriose → D-glucose + Maltotetraose in the cytosol. Amylomaltase (maltotriose) (EC 2.4.1.25), encoded by 552531.5.peg.430 or 552531.5.peg.881.
- Maltose + Maltotetraose → D-glucose + maltopentaose in the cytosol. Amylomaltase (maltotetraose) (EC 2.4.1.25), encoded by 552531.5.peg.430 or 552531.5.peg.881.
- Maltose + maltopentaose → D-glucose + Maltohexaose in the cytosol. Amylomaltase (maltopentaose) (EC 2.4.1.25), encoded by 552531.5.peg.430 or 552531.5.peg.881.
- Maltose + Maltohexaose → D-glucose + maltoheptaose in the cytosol. Amylomaltase (maltohexaose) (EC 2.4.1.25), encoded by 552531.5.peg.430 or 552531.5.peg.881.
- H2O + maltoheptaose → D-glucose + Maltohexaose in the cytosol. Maltodextrin glucosidase (maltoheptaose) (EC 3.2.1.20), encoded by 552531.5.peg.450.
- H2O + Maltohexaose → D-glucose + maltopentaose in the cytosol. Maltodextrin glucosidase (maltohexaose) (EC 3.2.1.20), encoded by 552531.5.peg.450.
- H2O + maltopentaose → D-glucose + Maltotetraose in the cytosol. Maltodextrin glucosidase (maltopentaose) (EC 3.2.1.20, 3.2.1.74), encoded by 552531.5.peg.450.
- H2O + Maltotetraose → D-glucose + maltotriose in the cytosol. Maltodextrin glucosidase (maltotetraose), encoded by 552531.5.peg.450.
- H2O + maltotriose → D-glucose + Maltose in the cytosol. Maltodextrin Glucosidase (Maltotriose) (EC 3.2.1.20), encoded by 552531.5.peg.450.
- H2O + Maltose → 2 D-glucose in the cytosol. Alpha-Glucosidase (EC 3.2.1.20), encoded by 552531.5.peg.450 or (552531.5.peg.436 or 552531.5.peg.1635).
- Acetyl-CoA + Maltose ⇌ Acetyl-maltose + CoA in the cytosol. maltose O-acetyltransferase (EC 2.3.1.79), encoded by 552531.5.peg.4.

Genes: 552531.5.peg.430, 552531.5.peg.881, 552531.5.peg.538, 552531.5.peg.645, 552531.5.peg.414, 552531.5.peg.450, 552531.5.peg.567, 552531.5.peg.436, 552531.5.peg.1635, 552531.5.peg.4, 552531.5.peg.429